# ABC transporters - Salmonella enterica subsp. enterica serovar Heidelberg CFSAN002069
KEGG pathway senh02010
Organism: Salmonella enterica subsp. enterica serovar Heidelberg CFSAN002069 (Prokaryotes > Bacteria > Enterobacteria > Salmonella)
Projected from a reference pathway through KEGG orthologs, so not all of it need apply to this organism.
Class: Environmental Information Processing > Membrane transport

The ATP-binding cassette (ABC) transporters form one of the largest known protein families, and are widespread in bacteria, archaea, and eukaryotes. They couple ATP hydrolysis to active transport of a wide variety of substrates such as ions, sugars, lipids, sterols, peptides, proteins, and drugs. The structure of a prokaryotic ABC transporter usually consists of three components; typically two integral membrane proteins each having six transmembrane segments, two peripheral proteins that bind and hydrolyze ATP, and a periplasmic (or lipoprotein) substrate-binding protein. Many of the genes for the three components form operons as in fact observed in many bacterial and archaeal genomes. On the other hand, in a typical eukaryotic ABC transporter, the membrane spanning protein and the ATP-binding protein are fused, forming a multi-domain protein with the membrane-spanning domain (MSD) and the nucleotide-binding domain (NBD).

Interactions and regulation (reference wiring, genes placed by orthology)
  Sulfate/Thiosulfate is linked to the complex of CFSAN002069_19550 [cysA] + cysW + CFSAN002069_19540 [cysU] + CFSAN002069_19535 [cysP] (relation type not given).
  Orthophosphate is linked to the complex of CFSAN002069_12760 [pstB] + pstA + pstC + CFSAN002069_12745 [pstS] (relation type not given).
  L-Lysine/L-Arginine/L-Ornithine is linked to the complex of CFSAN002069_20075 [argT] + CFSAN002069_20085 [hisQ] + CFSAN002069_20090 [hisM] + CFSAN002069_20095 [hisP] (relation type not given).
  L-Glutamine is linked to the complex of glnQ + glnP + glnH (relation type not given).
  L-Histidine is linked to the complex of CFSAN002069_20095 [hisP] + CFSAN002069_20085 [hisQ] + CFSAN002069_20090 [hisM] + CFSAN002069_20080 [hisJ] (relation type not given).
  Lipopolysaccharide is linked to the complex of CFSAN002069_05220 [wzt] + CFSAN002069_05225 [wzm] (relation type not given).
  L-Arginine is linked to the complex of CFSAN002069_04400 [artP] + CFSAN002069_04410 [artQ] + artM + CFSAN002069_04405 [artI] + CFSAN002069_04420 [artJ]/CFSAN002069_10330 [artJ] (relation type not given).
  L-Glutamate/L-Aspartate is linked to the complex of artP + CFSAN002069_05520 [gltJ] + CFSAN002069_05525 [gltK] + CFSAN002069_05515 [gltI] (relation type not given).
  Spermidine/Putrescine is linked to the complex of potA + potB + potC + potD (relation type not given).
  Thiamine is linked to the complex of thiQ + thiP + tbpA (relation type not given).
  Molybdate is linked to the complex of CFSAN002069_04950 [modF] + modC + modB + modA/CFSAN002069_16440 [modA] (relation type not given).
  L-Cystine is linked to the complex of CFSAN002069_22075 [tcyC] + CFSAN002069_22070 [tcyB] + CFSAN002069_22060 [tcyA] (relation type not given).
  Lipoprotein is linked to the complex of lolD + CFSAN002069_02930 [lolC_E_F]/CFSAN002069_02920 [lolC_E_F] (relation type not given).
  Putrescine is linked to the complex of CFSAN002069_04450 [potI] + potG + CFSAN002069_04465 [potF] + CFSAN002069_04455 [potH] (relation type not given).
  2-Aminoethylphosphonate is linked to the complex of CFSAN002069_06705 [phnV] + CFSAN002069_06695 [phnT] + CFSAN002069_06690 [phnS] + CFSAN002069_06700 [phnU] (relation type not given).
  Lipopolysaccharide is linked to the complex of CFSAN002069_15575 [lptB] + CFSAN002069_09795 [lptG] + CFSAN002069_09800 [lptF] (relation type not given).
  Heme is linked to the complex of CFSAN002069_20570 [ccmA]/CFSAN002069_12915 [ccmA] + CFSAN002069_20575 [ccmB]/CFSAN002069_12920 [ccmB] + CFSAN002069_20580 [ccmC]/CFSAN002069_12925 [ccmC] (relation type not given).
  Maltose/Maltodextrin is linked to the complex of CFSAN002069_10950 [malK] + malG + malF + malE (relation type not given).
  Betaine/Choline/L-Proline is linked to the complex of CFSAN002069_18220 [proV] + CFSAN002069_18215 [proW] + proX (relation type not given).
  Betaine/Choline/L-Proline is linked to the complex of CFSAN002069_21010 [opuA]/CFSAN002069_01540 [opuA] + CFSAN002069_21015 [opuBD] group (CFSAN002069_21015 [opuBD], CFSAN002069_21005 [opuBD], CFSAN002069_01535 [opuBD], CFSAN002069_01525 [opuBD]) + CFSAN002069_21000 [opuC]/CFSAN002069_01530 [opuC] (relation type not given).
  Galactose oligosaccharide/Cyclomaltodextrin/Maltodextrin is linked to CFSAN002069_10950 [malK] (relation type not given).
  L-Valine/L-Leucine/L-Isoleucine is linked to the complex of livF + livG + livM + CFSAN002069_14370 [livH] + CFSAN002069_14365 [livK]/CFSAN002069_14355 [livK] (relation type not given).
  Mannitol/D-Sorbitol is linked to CFSAN002069_10950 [malK] (relation type not given).
  D-Methionine is linked to the complex of metN/CFSAN002069_06285 [metN] + CFSAN002069_07915 [metI]/CFSAN002069_06280 [metI] + metQ/CFSAN002069_06290 [metQ] (relation type not given).
  Oligopeptide is linked to the complex of CFSAN002069_00235 [oppF] + oppD + CFSAN002069_00225 [oppC] + oppB + CFSAN002069_00560 [oppA]/CFSAN002069_00215 [oppA] (relation type not given).
  Dipeptide/Heme/5-Aminolevulinate is linked to the complex of dppF + dppD + CFSAN002069_13900 [dppC] + CFSAN002069_13895 [dppB] + CFSAN002069_13890 [dppA] (relation type not given).
  alpha,alpha-Trehalose/Maltose is linked to CFSAN002069_10950 [malK] (relation type not given).
  Glutathione is linked to the complex of CFSAN002069_04610 [gsiA] + CFSAN002069_04595 [gsiD] + CFSAN002069_04600 [gsiC] + CFSAN002069_04605 [gsiB] (relation type not given).
  Phospholipid is linked to the complex of CFSAN002069_15605 [mlaF] + CFSAN002069_15610 [mlaE] + CFSAN002069_15620 [mlaC] + CFSAN002069_15615 [mlaD] + CFSAN002069_15625 [mlaB] (relation type not given).
  Vitamin B12 is linked to the complex of CFSAN002069_02300 [btuD] + CFSAN002069_02310 [btuC] + CFSAN002069_08115 [btuF] (relation type not given).
  Coelichelin/Fe-enterobactin is linked to the complex of CFSAN002069_05875 [fepB] + CFSAN002069_05885 [fepD] + CFSAN002069_05895 [fepC] + CFSAN002069_05890 [fepG] (relation type not given).
  Fe(III)hydroxamate is linked to the complex of CFSAN002069_08180 [fhuD] + CFSAN002069_08175 [fhuB] + CFSAN002069_08185 [fhuC] (relation type not given).
  Zinc cation is linked to the complex of znuC + znuB + znuA (relation type not given).
  Fe2+/Manganese is linked to the complex of CFSAN002069_17955 [sitB] + CFSAN002069_24435 [sitD] + CFSAN002069_17950 [sitC] + CFSAN002069_17960 [sitA] (relation type not given).
  Methyl beta-D-galactoside is linked to the complex of CFSAN002069_20880 [mglA] + mglC + CFSAN002069_20875 [mglB] (relation type not given).
  AI-2/D-Ribose/D-Xylose is linked to the complex of CFSAN002069_12610 [rbsA] + rbsC + CFSAN002069_12600 [rbsB] (relation type not given).
  Cobalt ion is linked to the complex of CFSAN002069_21715 [cbiQ] + CFSAN002069_21705 [cbiM] + cbiO + CFSAN002069_21710 [cbiN] (relation type not given).
  Nickel is linked to the complex of CFSAN002069_21715 [cbiQ] + CFSAN002069_21705 [cbiM] + cbiO (relation type not given).
  AI-2 is linked to the complex of CFSAN002069_11700 [lsrA] + CFSAN002069_11690 [lsrD] + CFSAN002069_11695 [lsrC] + CFSAN002069_11685 [lsrB] (relation type not given).
  Biotin is linked to the complex of CFSAN002069_16790 [ecfT] + CFSAN002069_16785 [ecfA1] + CFSAN002069_16780 [ecfA2] (relation type not given).
  sn-Glycerol 3-phosphate is linked to the complex of ugpC + CFSAN002069_14405 [ugpE] + CFSAN002069_14400 [ugpA] + CFSAN002069_14395 [ugpB] (relation type not given).

Genes
  CFSAN002069_19535: thiosulfate transporter subunit [K02048]
  CFSAN002069_11755: sulfate transporter subunit [K23163]
  CFSAN002069_19540: sulfate/thiosulfate transporter subunit [K02046]
  cysW (CFSAN002069_19545): sulfate/thiosulfate transporter permease subunit [K02047]
  CFSAN002069_19550: sulfate ABC transporter ATP-binding protein [K02045; EC 7.3.2.3]
  modA (CFSAN002069_04935): molybdenum ABC transporter substrate-binding protein [K02020]
  CFSAN002069_16440: molybdenum ABC transporter substrate-binding protein [K02020]
  modB (CFSAN002069_04930): molybdate ABC transporter permease [K02018]
  modC (CFSAN002069_04925): molybdate ABC transporter ATP-binding protein [K02017; EC 7.3.2.5]
  CFSAN002069_04950: molybdenum ABC transporter ATP-binding protein [K05776]
  tbpA (CFSAN002069_08695): thiamine ABC transporter substrate-binding protein [K02064]
  thiP (CFSAN002069_08700): thiamine transporter membrane protein [K02063]
  thiQ (CFSAN002069_08705): thiamine ABC transporter ATP-binding protein [K02062; EC 7.6.2.15]
  potD (CFSAN002069_02905): putrescine/spermidine ABC transporter substrate-binding protein [K11069]
  potC (CFSAN002069_02900): putrescine/spermidine ABC transporter permease [K11070]
  potB (CFSAN002069_02885): putrescine/spermidine ABC transporter permease [K11071]
  potA (CFSAN002069_02880): putrescine/spermidine ABC transporter ATPase [K11072; EC 7.6.2.11]
  CFSAN002069_04465: putrescine/spermidine ABC transporter substrate-binding protein [K11073]
  CFSAN002069_04450: putrescine/spermidine ABC transporter permease [K11074]
  CFSAN002069_04455: putrescine/spermidine ABC transporter permease [K11075]
  potG (CFSAN002069_04460): putrescine/spermidine ABC transporter ATP-binding protein [K11076; EC 7.6.2.16]
  CFSAN002069_06690: phosphonate ABC transporter substrate-binding protein [K11081]
  CFSAN002069_06705: phosphonate ABC transporter permease [K11082]
  CFSAN002069_06700: phosphonate ABC transporter permease [K11083]
  CFSAN002069_06695: phosphonate ABC transporter ATP-binding protein [K11084]
  proX (CFSAN002069_18210): glycine/betaine ABC transporter substrate-binding protein [K02002]
  CFSAN002069_18215: glycine betaine transporter membrane protein [K02001]
  CFSAN002069_18220: glycine/betaine ABC transporter ATP-binding protein [K02000; EC 7.6.2.9]
  CFSAN002069_21000: osmoprotectant uptake system substrate-binding protein [K05845]
  CFSAN002069_01530: glycine/betaine ABC transporter substrate-binding protein [K05845]
  CFSAN002069_21015: osmoprotectant uptake system permease [K05846]
  CFSAN002069_21005: osmoprotectant uptake system permease [K05846]
  CFSAN002069_01535: choline ABC transporter permease [K05846]
  CFSAN002069_01525: glycine/betaine ABC transporter permease [K05846]
  CFSAN002069_21010: ATP-binding protein [K05847; EC 7.6.2.9]
  CFSAN002069_01540: glycine/betaine ABC transporter ATP-binding protein [K05847; EC 7.6.2.9]
  malE (CFSAN002069_10955): sugar ABC transporter substrate-binding protein [K10108]
  malF (CFSAN002069_10960): maltose transporter membrane protein [K10109]
  malG (CFSAN002069_10965): maltose transporter permease [K10110]
  CFSAN002069_10950: sugar ABC transporter ATP-binding protein [K10111; EC 7.5.2.-]
  CFSAN002069_15620: organic solvent ABC transporter substrate-binding protein [K07323]
  CFSAN002069_15615: phospholipid ABC transporter substrate-binding protein [K02067]
  CFSAN002069_15610: ABC transporter permease [K02066]
  CFSAN002069_15625: sulfate transporter [K07122]
  CFSAN002069_15605: organic solvent ABC transporter ATP-binding protein [K02065]
  CFSAN002069_12600: D-ribose transporter subunit RbsB [K10439]
  rbsC (CFSAN002069_12605): ribose ABC transporter permease [K10440]
  CFSAN002069_12610: D-ribose transporter ATP binding protein [K10441; EC 7.5.2.7]
  CFSAN002069_12615: D-ribose pyranase [K06726; EC 5.4.99.62]
  CFSAN002069_20875: methyl-galactoside ABC transporter substrate-binding protein [K10540]
  mglC (CFSAN002069_20885): beta-methylgalactoside transporter [K10541]
  CFSAN002069_20880: D-ribose transporter ATP binding protein [K10542; EC 7.5.2.11]
  CFSAN002069_14395: glycerol-3-phosphate ABC transporter substrate-binding protein [K05813]
  CFSAN002069_14400: glycerol-3-phosphate transporter permease [K05814]
  CFSAN002069_14405: glycerol-3-phosphate transporter membrane protein [K05815]
  ugpC (CFSAN002069_14410): glycerol-3-phosphate ABC transporter ATP-binding protein [K05816; EC 7.6.2.10]
  CFSAN002069_12745: phosphate ABC transporter substrate-binding protein [K02040]
  pstC (CFSAN002069_12750): phosphate transporter permease subunit PstC [K02037]
  pstA (CFSAN002069_12755): phosphate transporter permease subunit PtsA [K02038]
  CFSAN002069_12760: phosphate ABC transporter ATP-binding protein [K02036; EC 7.3.2.1]
  CFSAN002069_20075: amino acid ABC transporter substrate-binding protein [K10013]
  CFSAN002069_20090: histidine/lysine/arginine/ornithine ABC transporter permease HisM [K10015]
  CFSAN002069_20085: histidine/lysine/arginine/ornithine ABC transporter permease HisQ [K10016]
  CFSAN002069_20095: histidine ABC transporter ATP-binding protein [K10017; EC 7.4.2.1]
  CFSAN002069_20080: zinc transporter [K10014]
  glnH (CFSAN002069_04700): amino acid ABC transporter substrate-binding protein [K10036]
  glnP (CFSAN002069_04705): glutamine ABC transporter permease [K10037]
  glnQ (CFSAN002069_04710): glutamine ABC transporter ATP-binding protein [K10038; EC 7.4.2.1]
  CFSAN002069_04420: arginine ABC transporter substrate-binding protein [K09996]
  CFSAN002069_10330: arginine ABC transporter substrate-binding protein [K09996]
  CFSAN002069_04405: arginine ABC transporter substrate-binding protein [K09997]
  artM (CFSAN002069_04415): arginine transporter permease subunit ArtM [K09998]
  CFSAN002069_04410: arginine transporter permease subunit ArtQ [K09999]
  CFSAN002069_04400: arginine ABC transporter ATP-binding protein [K10000; EC 7.4.2.1]
  CFSAN002069_05515: amino acid transporter [K10001]
  CFSAN002069_05525: glutamate/aspartate transporter permease GltK [K10002]
  CFSAN002069_05520: glutamate/aspartate ABC transporter permease GltJ [K10003]
  artP (CFSAN002069_05530): arginine ABC transporter ATP-binding protein [K10004; EC 7.4.2.1]
  CFSAN002069_22060: cystine transporter subunit [K02424]
  CFSAN002069_22070: amino acid ABC transporter permease [K10009]
  CFSAN002069_22075: amino acid ABC transporter ATP-binding protein [K10010; EC 7.4.2.1]
  CFSAN002069_14365: amino acid ABC transporter substrate-binding protein [K01999]
  CFSAN002069_14355: amino acid ABC transporter substrate-binding protein [K01999]
  CFSAN002069_14370: branched-chain amino acid transporter permease subunit LivH [K01997]
  livM (CFSAN002069_14375): leucine/isoleucine/valine transporter permease subunit [K01998]
  livG (CFSAN002069_14380): amino acid ABC transporter ATP-binding protein [K01995]
  livF (CFSAN002069_14385): amino acid ABC transporter ATP-binding protein [K01996]
  metQ (CFSAN002069_07920): methionine ABC transporter substrate-binding protein [K02073]
  CFSAN002069_06290: methionine ABC transporter ATPase [K02073]
  CFSAN002069_07915: methionine ABC transporter permease [K02072]
  CFSAN002069_06280: methionine ABC transporter permease [K02072]
  metN (CFSAN002069_07910): methionine ABC transporter ATP-binding protein [K02071]
  CFSAN002069_06285: methionine ABC transporter ATP-binding protein [K02071]
  CFSAN002069_00560: peptide ABC transporter substrate-binding protein [K15580]
  CFSAN002069_00215: peptide ABC transporter substrate-binding protein [K15580]
  oppB (CFSAN002069_00220): peptide ABC transporter permease [K15581]
  CFSAN002069_00225: peptide ABC transporter permease [K15582]
  oppD (CFSAN002069_00230): peptide ABC transporter ATP-binding protein [K15583]
  CFSAN002069_00235: peptide ABC transporter ATP-binding protein [K10823]
  CFSAN002069_13890: peptide ABC transporter substrate-binding protein [K12368]
  CFSAN002069_13895: peptide ABC transporter permease [K12369]
  CFSAN002069_13900: peptide ABC transporter [K12370]
  dppD (CFSAN002069_24555): peptide ABC transporter ATP-binding protein [K12371]
  dppF (CFSAN002069_24550): peptide ABC transporter ATP-binding protein [K12372]
  CFSAN002069_00495: peptide ABC transporter permease [K19226]
  CFSAN002069_00490: peptide ABC transporter permease [K19227]
  CFSAN002069_00485: peptide ABC transporter permease [K19228]
  CFSAN002069_00480: peptide ABC transporter ATP-binding protein [K19229]
  CFSAN002069_00475: peptide ABC transporter ATP-binding protein [K19230]
  CFSAN002069_04605: glutathione ABC transporter substrate-binding protein GsiB [K13889]
  CFSAN002069_04600: glutathione ABC transporter permease [K13890]
  CFSAN002069_04595: glutathione ABC transporter permease GsiD [K13891]
  CFSAN002069_04610: glutathione ABC transporter ATP-binding protein [K13892]
  CFSAN002069_20755: peptide ABC transporter substrate-binding protein [K13893]
  CFSAN002069_20750: microcin C ABC transporter permease YejB [K13894]
  CFSAN002069_20745: microcin C ABC transporter permease [K13895]
  CFSAN002069_20740: microcin C ABC transporter ATP-binding protein YejF [K13896]
  CFSAN002069_05875: antibiotic ABC transporter substrate-binding protein [K23185]
  CFSAN002069_05885: iron-enterobactin transporter membrane protein [K23186]
  CFSAN002069_05890: iron-enterobactin transporter permease [K23187]
  CFSAN002069_05895: iron-enterobactin transporter ATP-binding protein [K23188; EC 7.2.2.17, 7.2.2.-]
  CFSAN002069_08180: iron-hydroxamate transporter substrate-binding subunit [K23227]
  CFSAN002069_08175: iron-hydroxamate transporter permease subunit [K23228]
  CFSAN002069_08185: iron-hydroxamate transporter ATP-binding protein [K10829; EC 7.2.2.16]
  CFSAN002069_08115: vitamin B12 transporter [K06858]
  CFSAN002069_02310: vtamin B12-transporter permease [K06073]
  CFSAN002069_02300: vitamin B12-transporter ATPase [K06074; EC 7.6.2.8]
  znuA (CFSAN002069_22370): zinc ABC transporter substrate-binding protein [K09815]
  znuB (CFSAN002069_22360): zinc transporter [K09816]
  znuC (CFSAN002069_22365): zinc transporter [K09817; EC 7.2.2.20]
  CFSAN002069_17960: iron ABC transporter substrate-binding protein [K11604]
  CFSAN002069_17950: membrane protein [K11605]
  CFSAN002069_24435: membrane protein [K11606]
  CFSAN002069_17955: manganese transporter [K11607]
  CFSAN002069_21710: cobalt transporter CbiN [K02009]
  CFSAN002069_21705: cobalt transporter CbiM [K02007]
  CFSAN002069_21715: cobalt transporter CbiQ [K02008]
  cbiO (CFSAN002069_21720): cobalt ABC transporter ATP-binding protein [K02006]
  CFSAN002069_16790: cobalt ABC transporter permease [K16785]
  CFSAN002069_16785: cobalt ABC transporter ATP-binding protein [K16786; EC 7.-.-.-]
  CFSAN002069_16780: cobalt ABC transporter ATP-binding protein [K16787; EC 7.-.-.-]
  CFSAN002069_11685: autoinducer [K10555]
  CFSAN002069_11695: ABC transporter permease [K10556]
  CFSAN002069_11690: histidine kinase [K10557]
  CFSAN002069_11700: sugar ABC transporter [K10558]
  CFSAN002069_05225: ABC transporter permease [K09690]
  CFSAN002069_05220: sugar ABC transporter ATP-binding protein [K09691; EC 7.5.2.14]
  CFSAN002069_02930: transporter [K09808]
  CFSAN002069_02920: transporter [K09808]
  lolD (CFSAN002069_02925): peptide ABC transporter ATP-binding protein [K09810; EC 7.6.2.-]
  CFSAN002069_20585: cytochrome C biogenesis protein CcmD [K02196]
  CFSAN002069_12930: cytochrome C biogenesis protein CcmD [K02196]
  CFSAN002069_20580: heme ABC transporter permease [K02195]
  CFSAN002069_12925: heme ABC transporter permease [K02195]
  CFSAN002069_20575: heme ABC transporter permease [K02194]
  CFSAN002069_12920: heme ABC transporter permease [K02194]
  CFSAN002069_20570: cytochrome C biogenesis protein CcmA [K02193; EC 7.6.2.5]
  CFSAN002069_12915: cytochrome C biogenesis protein CcmA [K02193; EC 7.6.2.5]
  CFSAN002069_09800: lipopolysaccharide ABC transporter permease LptF [K07091]
  CFSAN002069_09795: lipopolysaccharide ABC transporter permease [K11720]
  CFSAN002069_15575: lipopolysaccharide ABC transporter ATP-binding protein [K06861; EC 7.5.2.5]
  ftsX (CFSAN002069_14345): cell division protein FtsX [K09811]
  CFSAN002069_14340: cell division protein FtsE [K09812]
  CFSAN002069_04125: ATP-binding protein [K11085; EC 7.5.2.6]
  CFSAN002069_06530: multidrug ABC transporter ATP-binding protein [K18889]
  CFSAN002069_06525: multidrug ABC transporter ATP-binding protein [K18890]
  CFSAN002069_18395: multidrug ABC transporter ATPase [K18895]
  CFSAN002069_18595: ATP-binding protein [K12541]
  CFSAN002069_10795: antibiotic ABC transporter ATP-binding protein [K12541]
  CFSAN002069_04260: glutathione ABC transporter ATP-binding protein [K16012]
  CFSAN002069_04255: glutathione ABC transporter ATP-binding protein [K16013]
  CFSAN002069_04330: macrolide ABC transporter ATP-binding protein [K05685; EC 7.6.2.-]
  CFSAN002069_20525: multidrug ABC transporter ATP-binding protein [K06159]

Compounds on the reference map, across all species
Orthophosphate; L-Glutamate; D-Glucose; Heme; Manganese; Glycine; Zinc cation; L-Alanine; L-Lysine; L-Aspartate; Glutathione; Sulfate; L-Arginine; L-Glutamine; L-Serine; Copper; L-Ornithine; L-Phenylalanine; Urea; Nitrite; Sucrose; sn-Glycerol 3-phosphate; D-Fructose; Oligopeptide; Dipeptide; Choline; Glycerol; Biotin; D-Ribose; L-Leucine; Putrescine; L-Histidine; myo-Inositol; N-Acetyl-D-glucosamine; L-Proline; L-Amino acid; D-Mannose; Cobalt ion; D-Xylose; L-Valine; Cellobiose; L-Threonine; Maltose; Adenosine; Lactose; Nitrate; Taurine; Riboflavin; L-Arabinose; HCO3-; Nickel; Inosine; Uridine; Spermidine; Thiosulfate; Deoxyguanosine; D-Galacturonate; Lipopolysaccharide; Thiamine; Xylitol; Guanosine; Mannitol; L-Isoleucine; 5-Aminolevulinate; Pectate; Cytidine; Carnitine; L-Cystine; Raffinose; Erythritol; Deoxyuridine; Deoxyadenosine; Betaine; D-Sorbitol; D-Methionine; Phospholipid; Deoxycytidine; Choline sulfate; Cyclomaltodextrin; alpha,alpha-Trehalose; Orthophosphoric monoester; Hydroxyproline; Inositol 1-phosphate; 4-Trimethylammoniobutanoate; 4-Amino-5-hydroxymethyl-2-methylpyrimidine; Sodium cation; Cyanate; D-Allose; Phthalate; Xylobiose; Bacitracin; Chitobiose; Nopaline; D-Rhamnose; Xanthosine; Lipoprotein; Maltotriose; Maltodextrin; Oleandomycin; Isomaltotriose; Digalacturonate; 2-Aminoethylphosphonate; Galactose oligosaccharide; Methyl beta-D-galactoside; (E)-4-(Trimethylammonio)but-2-enoate; Octopine; Ciprofloxacin; Melibiose; Deoxyinosine; Vitamin B12; Fe(III)hydroxamate; Fe(III)dicitrate; Fe-enterobactin; Molybdate; Norfloxacin; Capsular polysaccharide; Lipo-oligosaccharide; Teichoic acid; Hemine; Sparfloxacin; Moxifloxacin; Polymyxin B; Colistin sulfate; Fe2+; Fe3+; Alkanesulfonate; Coelichelin; AI-2; Mannopine; Nickel(2+); N-Formyl-4-amino-5-aminomethyl-2-methylpyrimidine; alpha-1,5-L-Arabinobiose; alpha-1,5-L-Arabinotriose; alpha-1,5-L-Arabinotetraose; Aldotetraouronic acid; Tungstate; D-Galactofuranose; S-Methyl-L-cysteine; Maltotetraose
